Cecum.out.p_ctg.gfa.seq.fa.len.linear.fa.bin.510 (ParkinsonLab/ChickenGIT_modeling): GDP-mannose biosynthesis
Organism: an organism or community that the file does not name
5 reactions and 2 genes.

1. D-glucose-6-phosphate aldose-ketose-isomerase (rxn00558_c0), EC 5.3.1.9
   D-glucose-6-phosphate <-> D-fructose-6-phosphate  (cytosol)
   Genes: sequence_1_193469_192165

2. beta-D-Glucose 6-phosphate ketol-isomerase (rxn02380_c0), EC 5.3.1.9
   beta-D-Glucose 6-phosphate <-> D-fructose-6-phosphate  (cytosol)
   Genes: sequence_1_193469_192165

3. D-Mannose 6-phosphate 1,6-phosphomutase (rxn01329_c0), EC 5.4.2.8, 2.7.5.7
   D-mannose-6-phosphate <-> D-Mannose1-phosphate  (cytosol)
   Genes: sequence_1_1176485_1178194

4. alpha-D-Glucose 6-phosphate ketol-isomerase (rxn01977_c0), EC 5.3.1.9
   D-glucose-6-phosphate <-> beta-D-Glucose 6-phosphate  (cytosol)
   Genes: sequence_1_193469_192165

5. alpha-D-Glucose 6-phosphate ketol-isomerase (rxn15364_c0), EC 5.3.1.9
   6-O-phosphonato-alpha-D-glucopyranose <-> 6-O-phosphonato-beta-D-fructofuranose  (cytosol)
   Genes: sequence_1_193469_192165

Genes: sequence_1_193469_192165, sequence_1_1176485_1178194